# Pyrimidine metabolism - Escherichia coli O26:H11 11368 (EHEC)
KEGG pathway eoj00240
Organism: Escherichia coli O26:H11 11368 (EHEC) (Prokaryotes > Bacteria > Enterobacteria > Escherichia)
The steps and any description are KEGG's general ones. This genome's genes are matched to them by orthology.
Class: Metabolism > Nucleotide metabolism

De novo pyrimidine biosynthesis, glutamine (+ PRPP) => UMP (module M00051, complete in this genome):
1) L-Glutamine => Carbamoyl phosphate. 2 ATP + L-Glutamine + HCO3- + H2O <=> 2 ADP + Orthophosphate + L-Glutamate + Carbamoyl phosphate (R00575, EC 6.3.5.5). Catalysed by carbamoyl-phosphate synthase large subunit: carB (ECO26_0033); carbamoyl-phosphate synthase small subunit: carA (ECO26_0032).
2) Carbamoyl phosphate => N-Carbamoyl-L-aspartate. Carbamoyl phosphate + L-Aspartate <=> Orthophosphate + N-Carbamoyl-L-aspartate (R01397, EC 2.1.3.2). Catalysed by aspartate carbamoyltransferase catalytic subunit: pyrB (ECO26_5416); aspartate carbamoyltransferase regulatory subunit: pyrI (ECO26_5415).
3) N-Carbamoyl-L-aspartate <=> (S)-Dihydroorotate. (S)-Dihydroorotate + H2O <=> N-Carbamoyl-L-aspartate (R01993, EC 3.5.2.3). Catalysed by dihydroorotase: pyrC (ECO26_1395).
4) (S)-Dihydroorotate <=> Orotate. (S)-Dihydroorotate + Quinone <=> Orotate + Hydroquinone (R01868, EC 1.3.5.2). Catalysed by dihydroorotate dehydrogenase: pyrD (ECO26_1072).
5) Orotate + 5-Phospho-alpha-D-ribose 1-diphosphate <=> Orotidine 5'-phosphate. Orotidine 5'-phosphate + Diphosphate <=> Orotate + 5-Phospho-alpha-D-ribose 1-diphosphate (R01870, EC 2.4.2.10). Catalysed by orotate phosphoribosyltransferase: pyrE (ECO26_4958).
6) Orotidine 5'-phosphate => UMP. Orotidine 5'-phosphate <=> UMP + CO2 (R00965, EC 4.1.1.23). Catalysed by orotidine-5'-phosphate decarboxylase: pyrF (ECO26_1847).

Pyrimidine deoxyribonucleotide biosynthesis, UDP => dTTP (module M00938, complete in this genome):
1) UDP => dUDP. dUDP + Thioredoxin disulfide + H2O <=> Thioredoxin + UDP (R02018, EC 1.17.4.1). Catalysed by ribonucleoside-diphosphate reductase alpha chain: nrdA (ECO26_3227), nrdE (ECO26_3744); ribonucleoside-diphosphate reductase beta chain: nrdB (ECO26_3228), nrdF (ECO26_3745).
2) dUDP <=> dUTP. ATP + dUDP <=> ADP + dUTP (R02331, EC 2.7.4.6). Catalysed by nucleoside-diphosphate kinase: ndk (ECO26_3565).
3) dUTP => dUMP. dUTP + H2O <=> dUMP + Diphosphate (R02100, EC 3.6.1.23). Catalysed by dUTP diphosphatase: dut (ECO26_4960).
4) dUMP => dTMP. dUMP + 5,10-Methylenetetrahydrofolate <=> Dihydrofolate + dTMP (R02101, EC 2.1.1.45). Catalysed by thymidylate synthase: thyA (ECO26_3899).
5) dTMP => dTDP. ATP + dTMP <=> ADP + dTDP (R02094, EC 2.7.4.9). Catalysed by dTMP kinase: tmk (ECO26_1431).
6) dTDP <=> dTTP. ATP + dTDP <=> ADP + dTTP (R02093, EC 2.7.4.6). Catalysed by nucleoside-diphosphate kinase: ndk.

Pyrimidine ribonucleotide biosynthesis, UMP => UDP/UTP,CDP/CTP (module M00052, complete in this genome):
1) UMP <=> UDP. ATP + UMP <=> ADP + UDP (R00158, EC 2.7.4.22). Catalysed by uridylate kinase: pyrH (ECO26_0173).
2) UDP <=> UTP. ATP + UDP <=> ADP + UTP (R00156, EC 2.7.4.6). Catalysed by nucleoside-diphosphate kinase: ndk.
3) UTP => CTP. ATP + UTP + Ammonia <=> ADP + Orthophosphate + CTP (R00571, EC 6.3.4.2). Catalysed by CTP synthase: pyrG (ECO26_3850). Alternatively: ATP + UTP + L-Glutamine + H2O <=> ADP + Orthophosphate + CTP + L-Glutamate (R00573, EC 6.3.4.2). Catalysed by CTP synthase: pyrG.
4) CTP <=> CDP. ATP + CDP <=> ADP + CTP (R00570, EC 2.7.4.6). Catalysed by nucleoside-diphosphate kinase: ndk.

Pyrimidine degradation, uracil => 3-hydroxypropanoate (module M00939, complete in this genome):
1) Uracil => (Z)-3-Ureidoacrylate peracid. Uracil + Reduced FMN + Oxygen <=> (Z)-3-Ureidoacrylate peracid + FMN (R09936, EC 1.14.99.46). Catalysed by pyrimidine oxygenase: ycdM (ECO26_1250); flavin reductase: ycdH (ECO26_1245).
2) (Z)-3-Ureidoacrylate peracid => (Z)-3-Peroxyaminoacrylate. (Z)-3-Ureidoacrylate peracid + H2O <=> (Z)-3-Peroxyaminoacrylate + Carbamate (R09947, EC 3.5.1.110). Catalysed by ureidoacrylate peracid hydrolase: ycdL (ECO26_1249).
3) (Z)-3-Peroxyaminoacrylate <=> Aminoacrylate (R09982). Catalysed by aminoacrylate peracid reductase: ycdK (ECO26_1248).
4) Aminoacrylate => 3-Oxopropanoate. Aminoacrylate + H2O <=> 3-Oxopropanoate + Ammonia (R09983, EC 3.5.1.-). Catalysed by aminoacrylate hydrolase: rarA (ECO26_1247).
5) 3-Oxopropanoate => 3-Hydroxypropanoate. 3-Hydroxypropanoate + NADP+ <=> 3-Oxopropanoate + NADPH + H+ (R09289, EC 1.1.1.-). Catalysed by 3-hydroxypropanoate dehydrogenase: ycdI (ECO26_1246); 3-hydroxy acid dehydrogenase / malonic semialdehyde reductase: ydfG (ECO26_2150).

Deoxyribonucleotide biosynthesis, ADP/GDP/CDP/UDP => dATP/dGTP/dCTP/dUTP (module M00053, complete in this genome):
1) ADP => dADP. dADP + Thioredoxin disulfide + H2O <=> Thioredoxin + ADP (R02017, EC 1.17.4.1). Catalysed by ribonucleoside-diphosphate reductase alpha chain: nrdA, nrdE; ribonucleoside-diphosphate reductase beta chain: nrdB, nrdF.
2) dADP => dATP. ATP + dADP <=> ADP + dATP (R01137, EC 2.7.4.6). Catalysed by nucleoside-diphosphate kinase: ndk.
3) New starting compound: GDP => dGDP. dGDP + Thioredoxin disulfide + H2O <=> GDP + Thioredoxin (R02019, EC 1.17.4.1). Catalysed by ribonucleoside-diphosphate reductase alpha chain: nrdA, nrdE; ribonucleoside-diphosphate reductase beta chain: nrdB, nrdF.
4) dGDP => dGTP. ATP + dGDP <=> ADP + dGTP (R01857, EC 2.7.4.6). Catalysed by nucleoside-diphosphate kinase: ndk.
5) New starting compound: CDP => dCDP. dCDP + Thioredoxin disulfide + H2O <=> Thioredoxin + CDP (R02024, EC 1.17.4.1). Catalysed by ribonucleoside-diphosphate reductase alpha chain: nrdA, nrdE; ribonucleoside-diphosphate reductase beta chain: nrdB, nrdF.
6) dCDP <=> dCTP. ATP + dCDP <=> ADP + dCTP (R02326, EC 2.7.4.6). Catalysed by nucleoside-diphosphate kinase: ndk.
7) New starting compound: UDP => dUDP. Reaction R02018 (nrdA, nrdE, nrdB, nrdF), as in step 1 of module M00938.
8) dUDP <=> dUTP. Reaction R02331 (ndk), as in step 2 of module M00938.

Pyrimidine degradation, uracil => beta-alanine, thymine => 3-aminoisobutanoate (module M00046, partly present):
1) Uracil <=> 5,6-Dihydrouracil. 5,6-Dihydrouracil + NAD+ <=> Uracil + NADH + H+ (R00977, EC 1.3.1.1). Catalysed by dihydropyrimidine dehydrogenase (NAD+) subunit PreT: yeiT (ECO26_3058); dihydropyrimidine dehydrogenase (NAD+) subunit PreA: yeiA (ECO26_3059).
2) 5,6-Dihydrouracil <=> 3-Ureidopropionate. 5,6-Dihydrouracil + H2O <=> 3-Ureidopropionate (R02269, EC 3.5.2.2). Catalysed by dihydropyrimidinase: hyuA (ECO26_3962).
3) 3-Ureidopropionate => beta-Alanine. Reaction R00905. No gene is listed for this step.
4) New starting compound: Thymine <=> (R)-5,6-Dihydrothymine. (R)-5,6-Dihydrothymine + NAD+ <=> Thymine + NADH + H+ (R11026, EC 1.3.1.1). Catalysed by dihydropyrimidine dehydrogenase (NAD+) subunit PreT: yeiT; dihydropyrimidine dehydrogenase (NAD+) subunit PreA: yeiA.
5) (R)-5,6-Dihydrothymine <=> (R)-3-Ureidoisobutyrate. (R)-5,6-Dihydrothymine + H2O <=> (R)-3-Ureidoisobutyrate (R03055, EC 3.5.2.2). Catalysed by dihydropyrimidinase: hyuA.
6) (R)-3-Ureidoisobutyrate => (R)-3-Amino-2-methylpropanoate. Reaction R04666. No gene is listed for this step.

Further reactions:
Uracil => UMP. UMP + Diphosphate <=> Uracil + 5-Phospho-alpha-D-ribose 1-diphosphate (R00966, EC 2.4.2.9). Catalysed by uracil phosphoribosyltransferase: upp (ECO26_3545).
UMP => Uridine. UMP + H2O <=> Uridine + Orthophosphate (R00963, EC 3.1.3.5, 3.1.3.-). Catalysed by 5'-nucleotidase: nagD (ECO26_0739); 5'/3'-nucleotidase: surE (ECO26_3813); pyrimidine 5'-nucleotidase: yjjG (ECO26_5579); 5'-nucleotidase / UDP-sugar diphosphatase: ushA (ECO26_0515).
Uridine => UMP. ATP + Uridine <=> ADP + UMP (R00964, EC 2.7.1.48). Catalysed by uridine kinase: udk (ECO26_2977).
Uracil <=> Pseudouridine 5'-phosphate. Uracil + D-Ribose 5-phosphate <=> Pseudouridine 5'-phosphate + H2O (R01055, EC 4.2.1.70). Catalysed by pseudouridylate synthase: yeiN (ECO26_3077).
UMP => Uracil. UMP + H2O <=> Uracil + D-Ribose 5-phosphate (R12955, EC 3.2.2.10). Catalysed by pyrimidine/purine-5'-nucleotide nucleosidase: ygdH (ECO26_3865).
Uridine => UMP. UTP + Uridine <=> UDP + UMP (R00967). Catalysed by uridine kinase: udk.
Uridine => UMP. GTP + Uridine <=> GDP + UMP (R00968, EC 2.7.1.48). Catalysed by uridine kinase: udk.
Uridine => UMP. ITP + Uridine <=> IDP + UMP (R00970). Catalysed by uridine kinase: udk.
Uridine => Uracil. Uridine + H2O <=> Uracil + D-Ribose (R01080, EC 3.2.2.8). Catalysed by pyrimidine-specific ribonucleoside hydrolase: rihA (ECO26_0726); ribosylpyrimidine nucleosidase: rihB (ECO26_3074); non-specific riboncleoside hydrolase: rihC (ECO26_0030).
Uridine <=> Uracil. Uridine + Orthophosphate <=> Uracil + alpha-D-Ribose 1-phosphate (R01876, EC 2.4.2.2, 2.4.2.3). Catalysed by uridine phosphorylase: udp (ECO26_4754); purine/pyrimidine-nucleoside phosphorylase: yaiE (ECO26_0424).
Uridine => UMP. dGTP + Uridine <=> dGDP + UMP (R01880). Catalysed by uridine kinase: udk.
Uridine => UMP. dTTP + Uridine <=> dTDP + UMP (R02097). Catalysed by uridine kinase: udk.
Uridine => UMP. dCTP + Uridine <=> dCDP + UMP (R02327). Catalysed by uridine kinase: udk.
Uridine => UMP. dUTP + Uridine <=> dUDP + UMP (R02332). Catalysed by uridine kinase: udk.
dUMP => dUDP. ATP + dUMP <=> ADP + dUDP (R02098, EC 2.7.4.9). Catalysed by dTMP kinase: tmk.
dUMP => Deoxyuridine. dUMP + H2O <=> Deoxyuridine + Orthophosphate (R02102, EC 3.1.3.5, 3.1.3.89, 3.1.3.-). Catalysed by 5'-nucleotidase: nagD; 5'/3'-nucleotidase: surE; 5'-nucleotidase: ECO26_3710; 5'-deoxynucleotidase: yfbR (ECO26_3279); pyrimidine 5'-nucleotidase: yjjG; 5'-nucleotidase / UDP-sugar diphosphatase: ushA.
Deoxyuridine => dUMP. ATP + Deoxyuridine <=> ADP + dUMP (R02099, EC 2.7.1.21). Catalysed by thymidine kinase: tdk (ECO26_1750).
Deoxyuridine <=> Uracil. Deoxyuridine + Orthophosphate <=> Uracil + 2-Deoxy-D-ribose 1-phosphate (R02484, EC 2.4.2.3). Catalysed by uridine phosphorylase: udp.
dTMP => Thymidine. dTMP + H2O <=> Thymidine + Orthophosphate (R01569, EC 3.1.3.5, 3.1.3.89, 3.1.3.-). Catalysed by 5'-nucleotidase: nagD; 5'/3'-nucleotidase: surE; 5'-nucleotidase: ECO26_3710; 5'-deoxynucleotidase: yfbR; pyrimidine 5'-nucleotidase: yjjG; 5'-nucleotidase / UDP-sugar diphosphatase: ushA.
Thymidine => dTMP. ATP + Thymidine <=> ADP + dTMP (R01567, EC 2.7.1.21). Catalysed by thymidine kinase: tdk.
dTMP => Thymine. dTMP + H2O <=> Thymine + 2-Deoxy-D-ribose 1-phosphate (R12956, EC 3.2.2.10). Catalysed by pyrimidine/purine-5'-nucleotide nucleosidase: ygdH.
Thymidine <=> Thymine + 2-Deoxy-D-ribose 1-phosphate. Thymidine + Orthophosphate <=> Thymine + 2-Deoxy-D-ribose 1-phosphate (R01570, EC 2.4.2.2). Catalysed by purine/pyrimidine-nucleoside phosphorylase: yaiE.
dTTP => dTMP. dTTP + H2O <=> dTMP + Diphosphate (R11323, EC 3.6.1.9, 3.6.1.-). Catalysed by nucleoside triphosphate diphosphatase: mazG (ECO26_3851); nucleoside triphosphate pyrophosphatase: yhdE (ECO26_4346).
Ureidoacrylate => Aminoacrylate + Carbamate. Ureidoacrylate + H2O <=> Aminoacrylate + Carbamate (R09980, EC 3.5.1.110). Catalysed by ureidoacrylate peracid hydrolase: ycdL.
UTP => UMP. UTP + H2O <=> UMP + Diphosphate (R00662, EC 3.6.1.9, 3.6.1.-). Catalysed by nucleoside triphosphate diphosphatase: mazG; nucleoside triphosphate pyrophosphatase: yhdE; UTP pyrophosphatase: ygjP (ECO26_4187).
UTP => dUTP. UTP + Formate <=> dUTP + CO2 + H2O (R11635, EC 1.1.98.6). Catalysed by ribonucleoside-triphosphate reductase (formate): nrdD (ECO26_5408).
CTP => CMP. CTP + H2O <=> CMP + Diphosphate (R00515, EC 3.6.1.65, 3.6.1.9, 3.6.1.-). Catalysed by nucleoside triphosphate diphosphatase: mazG; nucleoside triphosphate pyrophosphatase: yhdE; (d)CTP diphosphatase: nudG (ECO26_2534).
CMP => Cytosine. CMP + H2O <=> Cytosine + D-Ribose 5-phosphate (R00510, EC 3.2.2.10). Catalysed by pyrimidine/purine-5'-nucleotide nucleosidase: ygdH.
Cytosine => Uracil. Cytosine + H2O <=> Uracil + Ammonia (R00974, EC 3.5.4.1). Catalysed by cytosine/creatinine deaminase: codA (ECO26_0374).
Cytosine <=> Cytidine. Cytidine + Orthophosphate <=> Cytosine + alpha-D-Ribose 1-phosphate (R02296, EC 2.4.2.2). Catalysed by purine/pyrimidine-nucleoside phosphorylase: yaiE.
Cytidine => CMP. ATP + Cytidine <=> ADP + CMP (R00513, EC 2.7.1.48). Catalysed by uridine kinase: udk.
CMP => Cytidine. CMP + H2O <=> Cytidine + Orthophosphate (R00511, EC 3.1.3.5, 3.1.3.-). Catalysed by 5'-nucleotidase: nagD; 5'/3'-nucleotidase: surE; pyrimidine 5'-nucleotidase: yjjG; 5'-nucleotidase / UDP-sugar diphosphatase: ushA.
Cytidine => CMP. UTP + Cytidine <=> UDP + CMP (R00516). Catalysed by uridine kinase: udk.
CMP <=> CDP. ATP + CMP <=> ADP + CDP (R00512, EC 2.7.4.25). Catalysed by CMP/dCMP kinase: cmk (ECO26_1036).
dCTP => dCMP. dCTP + H2O <=> dCMP + Diphosphate (R01668, EC 3.6.1.65). Catalysed by (d)CTP diphosphatase: nudG.
dCMP => Deoxycytidine. dCMP + H2O <=> Deoxycytidine + Orthophosphate (R01664, EC 3.1.3.5, 3.1.3.89, 3.1.3.-). Catalysed by 5'-nucleotidase: nagD; 5'/3'-nucleotidase: surE; 5'-nucleotidase: ECO26_3710; 5'-deoxynucleotidase: yfbR; pyrimidine 5'-nucleotidase: yjjG; 5'-nucleotidase / UDP-sugar diphosphatase: ushA.
dCMP <=> dCDP. ATP + dCMP <=> ADP + dCDP (R01665, EC 2.7.4.25). Catalysed by CMP/dCMP kinase: cmk.
2'-Deoxy-5-hydroxymethylcytidine-5'-diphosphate => 2'-Deoxy-5-hydroxymethylcytidine-5'-triphosphate. 2'-Deoxy-5-hydroxymethylcytidine-5'-diphosphate + ATP <=> 2'-Deoxy-5-hydroxymethylcytidine-5'-triphosphate + ADP (R00139, EC 2.7.4.6). Catalysed by nucleoside-diphosphate kinase: ndk.
Deoxycytidine => Deoxyuridine. Deoxycytidine + H2O <=> Deoxyuridine + Ammonia (R02485, EC 3.5.4.5). Catalysed by cytidine deaminase: cdd (ECO26_3055).
dCTP => dUTP. dCTP + H2O <=> dUTP + Ammonia (R02325, EC 3.5.4.13). Catalysed by dCTP deaminase: dcd (ECO26_2976).
Cytidine => CMP. GTP + Cytidine <=> GDP + CMP (R00517, EC 2.7.1.48). Catalysed by uridine kinase: udk.
Cytidine => CMP. dATP + Cytidine <=> dADP + CMP (R01548). Catalysed by uridine kinase: udk.
Cytidine => Uridine. Cytidine + H2O <=> Uridine + Ammonia (R01878, EC 3.5.4.5). Catalysed by cytidine deaminase: cdd.
Cytidine => CMP. dGTP + Cytidine <=> dGDP + CMP (R02091). Catalysed by uridine kinase: udk.
Cytidine => Cytosine. Cytidine + H2O <=> Cytosine + D-Ribose (R02137, EC 3.2.2.8). Catalysed by pyrimidine-specific ribonucleoside hydrolase: rihA; ribosylpyrimidine nucleosidase: rihB; non-specific riboncleoside hydrolase: rihC.
Cytidine => CMP. dCTP + Cytidine <=> dCDP + CMP (R02371). Catalysed by uridine kinase: udk.
Cytidine => CMP. dUTP + Cytidine <=> dUDP + CMP (R02372). Catalysed by uridine kinase: udk.
CTP => dCTP. CTP + Formate <=> dCTP + CO2 + H2O (R11636, EC 1.1.98.6). Catalysed by ribonucleoside-triphosphate reductase (formate): nrdD.
5-Methylcytosine => Thymine. 5-Methylcytosine + H2O <=> Thymine + Ammonia (R01411, EC 3.5.4.1). Catalysed by cytosine/creatinine deaminase: codA.
Pseudouridine => Pseudouridine 5'-phosphate. ATP + Pseudouridine <=> ADP + Pseudouridine 5'-phosphate (R03315, EC 2.7.1.83). Catalysed by pseudouridine kinase: yeiC (ECO26_3078).
2',3'-Cyclic UMP => 3'-UMP. 2',3'-Cyclic UMP + H2O <=> 3'-UMP (R03538, EC 3.1.4.16). Catalysed by 2',3'-cyclic-nucleotide 2'-phosphodiesterase / 3'-nucleotidase: cpdB (ECO26_5383).
3'-UMP => Uridine. 3'-UMP + H2O <=> Uridine + Orthophosphate (R01877, EC 3.1.3.6). Catalysed by 2',3'-cyclic-nucleotide 2'-phosphodiesterase / 3'-nucleotidase: cpdB; 5'/3'-nucleotidase: surE.
2',3'-Cyclic CMP => 3'-CMP. 2',3'-Cyclic CMP + H2O <=> 3'-CMP (R03929, EC 3.1.4.16). Catalysed by 2',3'-cyclic-nucleotide 2'-phosphodiesterase / 3'-nucleotidase: cpdB.
3'-CMP => Cytidine. 3'-CMP + H2O <=> Cytidine + Orthophosphate (R02370, EC 3.1.3.6). Catalysed by 2',3'-cyclic-nucleotide 2'-phosphodiesterase / 3'-nucleotidase: cpdB; 5'/3'-nucleotidase: surE.

Modules complete in this genome:
De novo pyrimidine biosynthesis, glutamine (+ PRPP) => UMP (M00051)
Pyrimidine ribonucleotide biosynthesis, UMP => UDP/UTP,CDP/CTP (M00052)
Deoxyribonucleotide biosynthesis, ADP/GDP/CDP/UDP => dATP/dGTP/dCTP/dUTP (M00053)
Pyrimidine deoxyribonucleotide biosynthesis, UDP => dTTP (M00938)
Pyrimidine degradation, uracil => 3-hydroxypropanoate (M00939)
